Arginine and proline metabolism in Bulleidia extructa W1219
Subsystem of 679192.3 (emmamglass/ProbioticsAndWomensHealth), a genome-scale metabolic model of Bulleidia extructa W1219. It holds 10 reactions and 12 genes.
The model file names no subsystems; reactions are grouped by the subsystem or pathway that their identifiers have in BiGG, VMH, KEGG or MetaCyc, so a group may be only a fragment of its pathway.
Gene identifiers with a prefix, such as hdi:HDIA_0807, appear to be sequence matches in KEGG and can belong to other species.

- L-Proline => D-Proline in the cytosol. Proline Racemase (EC 5.1.1.4), encoded by hdi:HDIA_0807.
- L-Arginine + H2O => Citrulline + NH3 in the cytosol. ARGININE-DEIMINASE-RXN (EC 3.5.3.6), encoded by faa:HMPREF0389_01353 or amij:EQM06_11740 or ele:Elen_1949.
- 4-Guanidinobutanamide + H2O => 4-Guanidinobutanoate + NH3 in the cytosol. 4-Guanidinobutanamide amidohydrolase (EC 3.5.1.4), encoded by vei:Veis_0353 or lagg:B0E33_10030.
- Allophanate + H2O + 3 H+ => 2 CO2 + 2 NH3 in the cytosol. Urea-1-carboxylate amidohydrolase (EC 3.5.1.54), encoded by ndp:E2C04_14660.
- Ornithine + Carbamoylphosphate => Phosphate + H+ + Citrulline in the cytosol. Carbamoyl-phosphate:L-ornithine carbamoyltransferase (EC 2.1.3.3), encoded by csci:HDCHBGLK_00892 or ols:Olsu_0837.
- Putrescine + Acetyl-CoA => N-Acetylputrescine + CoA + H+ in the cytosol. Acetyl-Coa:Putrescine N-Acetyltransferase (EC 2.3.1.57), encoded by ceu:A7L45_00120.
- N4-Acetylaminobutanal + H2O + NAD <=> 4-Acetamidobutanoate + NADH + 2 H+ in the cytosol. N4-Acetylaminobutanal:NAD+ oxidoreductase (EC 1.2.1.3), encoded by cct:CC1_34210.
- 4-Aminobutanal + H2O + NADP <=> GABA + NADPH + 2 H+ in the cytosol. 4-Aminobutyraldehyde:NAD+ oxidoreductase (EC 1.2.1.3), encoded by cct:CC1_34210.
- H2O + NAD + 4-Aminobutanal <=> NADH + 2 H+ + GABA in the cytosol. 1-pyrroline dehydrogenase (EC 1.2.1.-, 1.2.1.19, 1.2.1.3), encoded by cct:CC1_34210.
- Creatinine + H2O + H+ <=> N-Methylhydantoin + NH3 in the cytosol. Creatinine iminohydrolase (EC 3.5.4.1, 3.5.4.21), encoded by nma:NMA1129.

Genes: hdi:HDIA_0807, faa:HMPREF0389_01353, amij:EQM06_11740, ele:Elen_1949, vei:Veis_0353, lagg:B0E33_10030, ndp:E2C04_14660, csci:HDCHBGLK_00892, ols:Olsu_0837, ceu:A7L45_00120, cct:CC1_34210, nma:NMA1129